One subsystem of SRR9274824.asm1 (Gibbons-Lab/2021_microbiome_course_data), a genome-scale metabolic model of an organism or community that the file does not name: 94 reactions and 9 genes.
The model file names no subsystems; reactions are grouped by the subsystem or pathway that their identifiers have in BiGG, VMH, KEGG or MetaCyc, so a group may be only a fragment of its pathway.

reaction | equation | compartment | EC | gene rule | PMID
2-acyl-glycerophospho-ethanolamine acyltransferase (n-C14:0) | 2-Acyl-sn-glycero-3-phosphoethanolamine (n-C14:0) + ATP + Tetradecanoate (n-C14:0) -> AMP + Phosphatidylethanolamine (ditetradecanoyl, n-C14:0) + Diphosphate | cytosol | - | k141_27_15 | -
2-acyl-glycerophospho-ethanolamine acyltransferase (n-C16:0) | 2-Acyl-sn-glycero-3-phosphoethanolamine (n-C16:0) + ATP + Hexadecanoate (n-C16:0) -> AMP + Phosphatidylethanolamine (dihexadecanoyl, n-C16:0) + Diphosphate | cytosol | 2.3.1.40 | k141_27_15 | -
2-acyl-glycerophospho-ethanolamine acyltransferase (n-C18:0) | 2-Acyl-sn-glycero-3-phosphoethanolamine (n-C18:0) + ATP + Octadecanoate (n-C18:0) -> AMP + Phosphatidylethanolamine (dioctadecanoyl, n-C18:0) + Diphosphate | cytosol | 2.3.1.40 | k141_27_15 | -
2-acyl-glycerophospho-ethanolamine acyltransferase (n-C18:1) | 2-Acyl-sn-glycero-3-phosphoethanolamine (n-C18:1) + ATP + Octadecenoate (n-C18:1) -> AMP + Phosphatidylethanolamine (dioctadec-11-enoyl, n-C18:1) + Diphosphate | cytosol | - | k141_27_15 | -
2-acyl-glycerophospho-glycerol acyltransferase (n-C14:0) | 2-Acyl-sn-glycero-3-phosphoglycerol (n-C14:0) + ATP + Tetradecanoate (n-C14:0) -> AMP + Phosphatidylglycerol (ditetradecanoyl, n-C14:0) + Diphosphate | cytosol | - | k141_27_15 | -
2-acyl-glycerophospho-glycerol acyltransferase (n-C16:0) | 2-Acyl-sn-glycero-3-phosphoglycerol (n-C16:0) + ATP + Hexadecanoate (n-C16:0) -> AMP + Phosphatidylglycerol (dihexadecanoyl, n-C16:0) + Diphosphate | cytosol | - | k141_27_15 | -
Cardiolipin synthase (n-C16:0) | 2 Phosphatidylglycerol (dihexadecanoyl, n-C16:0) <-> Cardiolipin (tetrahexadecanoyl, n-C16:0) + Glycerol | cytosol | - | - | -
CLS | CDP-1,2-dihexadecanoylglycerol + Phosphatidylglycerol (dihexadecanoyl, n-C16:0) <-> Cardiolipin (tetrahexadecanoyl, n-C16:0) + CMP + H+ | cytosol | - | - | -
2-acyl-glycerophospho-glycerol acyltransferase (n-C18:0) | 2-Acyl-sn-glycero-3-phosphoglycerol (n-C18:0) + ATP + Octadecanoate (n-C18:0) -> AMP + Phosphatidylglycerol (dioctadecanoyl, n-C18:0) + Diphosphate | cytosol | - | k141_27_15 | -
2-acyl-glycerophospho-glycerol acyltransferase (n-C18:1) | 2-Acyl-sn-glycero-3-phosphoglycerol (n-C18:1) + ATP + Octadecenoate (n-C18:1) -> AMP + Phosphatidylglycerol (dioctadec-11-enoyl, n-C18:1) + Diphosphate | cytosol | - | k141_27_15 | -
Acyl-(acyl carrier protein):phosphate acyltransferase (C12:0) | Dodecanoyl-ACP (n-C12:0ACP) + H+ + Phosphate -> Acyl carrier protein + Dodecanoly-phosphate (n-C12:0) | cytosol | - | - | -
Acylphosphatase (C12:0) | Dodecanoly-phosphate (n-C12:0) + H2O -> Dodecanoate (n-C12:0) + 2 H+ + Phosphate | cytosol | - | k141_48_43 | -
2-acyl-glycerophospho-ethanolamine acyltransferase (n-C12:0) | 2-Acyl-sn-glycero-3-phosphoethanolamine (n-C12:0) + ATP + Dodecanoate (n-C12:0) -> AMP + Phosphatidylethanolamine (didodecanoyl, n-C12:0) + Diphosphate | cytosol | - | k141_27_15 | -
2-acyl-glycerophospho-glycerol acyltransferase (n-C12:0) | 2-Acyl-sn-glycero-3-phosphoglycerol (n-C12:0) + ATP + Dodecanoate (n-C12:0) -> AMP + Phosphatidylglycerol (didodecanoyl, n-C12:0) + Diphosphate | cytosol | - | k141_27_15 | -
Acyl-(acyl carrier protein):phosphate acyltransferase (C14:1) | H+ + Phosphate + Cis-tetradec-7-enoyl-[acyl-carrier protein] (n-C14:1) -> Acyl carrier protein + Tetradecanoyl-phosphate (n-C14:1) | cytosol | - | - | -
Acylphosphatase (C14:1) | H2O + Tetradecanoyl-phosphate (n-C14:1) -> 2 H+ + Phosphate + Tetradecenoate (n-C14:1) | cytosol | - | k141_48_43 | -
2-acyl-glycerophospho-ethanolamine acyltransferase (n-C14:1) | 2-Acyl-sn-glycero-3-phosphoethanolamine (n-C14:1) + ATP + Tetradecenoate (n-C14:1) -> AMP + Phosphatidylethanolamine (ditetradec-7-enoyl, n-C14:1) + Diphosphate | cytosol | - | k141_27_15 | -
2-acyl-glycerophospho-glycerol acyltransferase (n-C14:1) | 2-Acyl-sn-glycero-3-phosphoglycerol (n-C14:1) + ATP + Tetradecenoate (n-C14:1) -> AMP + Phosphatidylglycerol (ditetradec-7-enoyl, n-C14:1) + Diphosphate | cytosol | - | k141_27_15 | -
Acyl-(acyl carrier protein):phosphate acyltransferase (C16:1) | H+ + Cis-hexadec-9-enoyl-[acyl-carrier protein] (n-C16:1) + Phosphate -> Acyl carrier protein + Hexadecanoyl-phosphate (n-C16:1) | cytosol | - | - | -
Acylphosphatase (C16:1) | H2O + Hexadecanoyl-phosphate (n-C16:1) -> 2 H+ + Hexadecenoate (n-C16:1) + Phosphate | cytosol | - | k141_48_43 | -
2-acyl-glycerophospho-ethanolamine acyltransferase (n-C16:1) | 2-Acyl-sn-glycero-3-phosphoethanolamine (n-C16:1) + ATP + Hexadecenoate (n-C16:1) -> AMP + Phosphatidylethanolamine (dihexadec-9enoyl, n-C16:1) + Diphosphate | cytosol | - | k141_27_15 | -
2-acyl-glycerophospho-glycerol acyltransferase (n-C16:1) | 2-Acyl-sn-glycero-3-phosphoglycerol (n-C16:1) + ATP + Hexadecenoate (n-C16:1) -> AMP + Phosphatidylglycerol (dihexadec-9-enoyl, n-C16:1) + Diphosphate | cytosol | - | k141_27_15 | -
Diacylglycerol kinase (n-C14:0) | 1,2-Diacyl-sn-glycerol (ditetradecanoyl, n-C14:0) + ATP -> ADP + H+ + 1,2-ditetradecanoyl-sn-glycerol 3-phosphate | cytosol | - | - | -
CDP-diacylglycerol synthetase (n-C14:0) | CTP + H+ + 1,2-ditetradecanoyl-sn-glycerol 3-phosphate -> CDP-1,2-ditetradecanoylglycerol + Diphosphate | cytosol | 2.7.7.41 | k141_6_13 | -
Phosphatidylglycerol synthase (n-C14:0) | CDP-1,2-ditetradecanoylglycerol + Glycerol 3-phosphate -> CMP + H+ + Phosphatidylglycerophosphate (ditetradecanoyl, n-C14:0) | cytosol | - | k141_51_9 or k141_59_91 | -
Diacylglycerol kinase (n-C14:1) | 1,2-Diacyl-sn-glycerol (ditetradec-7-enoyl, n-C14:1) + ATP -> ADP + H+ + 1,2-ditetradec-7-enoyl-sn-glycerol 3-phosphate | cytosol | - | - | -
CDP-diacylglycerol synthetase (n-C14:1) | CTP + H+ + 1,2-ditetradec-7-enoyl-sn-glycerol 3-phosphate -> CDP-1,2-ditetradec-7-enoylglycerol + Diphosphate | cytosol | 2.7.7.41 | k141_6_13 | -
Phosphatidylglycerol synthase (n-C14:1) | CDP-1,2-ditetradec-7-enoylglycerol + Glycerol 3-phosphate -> CMP + H+ + Phosphatidylglycerophosphate (ditetradec-7-enoyl, n-C14:1) | cytosol | - | k141_51_9 or k141_59_91 | -
Diacylglycerol kinase (n-C16:0) | 1,2-Diacyl-sn-glycerol (dihexadecanoyl, n-C16:0) + ATP -> ADP + H+ + 1,2-dihexadecanoyl-sn-glycerol 3-phosphate | cytosol | 2.7.1.107 | k141_46_32 | -
CDP-diacylglycerol synthetase (n-C16:0) | CTP + H+ + 1,2-dihexadecanoyl-sn-glycerol 3-phosphate -> CDP-1,2-dihexadecanoylglycerol + Diphosphate | cytosol | 2.7.7.41 | k141_6_13 | -
CDPPT160 | CDP-1,2-dihexadecanoylglycerol + Myo-Inositol -> CMP + H+ + Phosphatidyl 1D myo inositol | cytosol | - | - | -
Phosphatidylglycerol synthase (n-C16:0) | CDP-1,2-dihexadecanoylglycerol + Glycerol 3-phosphate -> CMP + H+ + Phosphatidylglycerophosphate (dihexadecanoyl, n-C16:0) | cytosol | 2.7.8.5 | k141_51_9 or k141_59_91 | -
Diacylglycerol kinase (n-C16:1) | 1,2-Diacyl-sn-glycerol (dihexadec-9-enoyl, n-C16:1) + ATP -> ADP + H+ + 1,2-dihexadec-9-enoyl-sn-glycerol 3-phosphate | cytosol | - | - | -
CDP-diacylglycerol synthetase (n-C16:1) | CTP + H+ + 1,2-dihexadec-9-enoyl-sn-glycerol 3-phosphate -> CDP-1,2-dihexadec-9-enoylglycerol + Diphosphate | cytosol | 2.7.7.41 | k141_6_13 | -
Phosphatidylglycerol synthase (n-C16:1) | CDP-1,2-dihexadec-9-enoylglycerol + Glycerol 3-phosphate -> CMP + H+ + Phosphatidylglycerophosphate (dihexadec-9-enoyl, n-C16:1) | cytosol | 2.7.8.5 | k141_51_9 or k141_59_91 | -
Diacylglycerol kinase (n-C18:0) | 1,2-Diacyl-sn-glycerol (dioctadecanoyl, n-C18:0) + ATP -> ADP + H+ + 1,2-dioctadecanoyl-sn-glycerol 3-phosphate | cytosol | - | - | -
CDP-diacylglycerol synthetase (n-C18:0) | CTP + H+ + 1,2-dioctadecanoyl-sn-glycerol 3-phosphate -> CDP-1,2-dioctadecanoylglycerol + Diphosphate | cytosol | 2.7.7.41 | k141_6_13 | -
Phosphatidylglycerol synthase (n-C18:0) | CDP-1,2-dioctadecanoylglycerol + Glycerol 3-phosphate -> CMP + H+ + Phosphatidylglycerophosphate (dioctadecanoyl, n-C18:0) | cytosol | 2.7.8.5 | k141_51_9 or k141_59_91 | -
Diacylglycerol kinase (n-C18:1) | 1,2-Diacyl-sn-glycerol (dioctadec-11-enoyl, n-C18:1) + ATP -> ADP + H+ + 1,2-dioctadec-11-enoyl-sn-glycerol 3-phosphate | cytosol | - | - | -
CDP-diacylglycerol synthetase (n-C18:1) | CTP + H+ + 1,2-dioctadec-11-enoyl-sn-glycerol 3-phosphate -> CDP-1,2-dioctadec-11-enoylglycerol + Diphosphate | cytosol | 2.7.7.41 | k141_6_13 | -
Phosphatidylglycerol synthase (n-C18:1) | CDP-1,2-dioctadec-11-enoylglycerol + Glycerol 3-phosphate -> CMP + H+ + Phosphatidylglycerophosphate (dioctadec-11-enoyl, n-C18:1) | cytosol | 2.7.8.5 | k141_51_9 or k141_59_91 | -
Glycerol 3 phosphate dehydrogenase  NAD | Dihydroxyacetone phosphate + H+ + NADH <-> Glycerol 3-phosphate + NAD+ | cytosol | 1.1.1.8, 1.1.1.94 | k141_53_4 | -
Glycerol-3-phosphate acyltransferase (C12:0) | Dodecanoyl-ACP (n-C12:0ACP) + Glycerol 3-phosphate -> 1-dodecanoyl-sn-glycerol 3-phosphate + Acyl carrier protein | cytosol | 2.3.1.15 | - | -
1-tetradecanoyl-sn-glycerol 3-phosphate O-acyltransferase (n-C12:0) | 1-dodecanoyl-sn-glycerol 3-phosphate + Dodecanoyl-ACP (n-C12:0ACP) -> Acyl carrier protein + 1,2-didodecanoyl-sn-glycerol 3-phosphate | cytosol | 2.3.1.51 | k141_59_77 | -
CDP-diacylglycerol synthetase (n-C12:0) | CTP + H+ + 1,2-didodecanoyl-sn-glycerol 3-phosphate -> CDP-1,2-didodecanoylglycerol + Diphosphate | cytosol | 2.7.7.41 | k141_6_13 | -
Phosphatidylglycerol synthase (n-C12:0) | CDP-1,2-didodecanoylglycerol + Glycerol 3-phosphate -> CMP + H+ + Phosphatidylglycerophosphate (didodecanoyl, n-C12:0) | cytosol | 2.7.8.5 | k141_51_9 or k141_59_91 | -
Glycerol-3-phosphate acyltransferase (C14:1) | Glycerol 3-phosphate + Cis-tetradec-7-enoyl-[acyl-carrier protein] (n-C14:1) -> 1-tetradec-7-enoyl-sn-glycerol 3-phosphate + Acyl carrier protein | cytosol | 2.3.1.15 | - | -
1-tetradec-7-enoyl-sn-glycerol 3-phosphate O-acyltransferase (n-C14:1) | 1-tetradec-7-enoyl-sn-glycerol 3-phosphate + Cis-tetradec-7-enoyl-[acyl-carrier protein] (n-C14:1) -> Acyl carrier protein + 1,2-ditetradec-7-enoyl-sn-glycerol 3-phosphate | cytosol | 2.3.1.51 | k141_59_77 | -
Glycerol-3-phosphate acyltransferase (C16:1) | Glycerol 3-phosphate + Cis-hexadec-9-enoyl-[acyl-carrier protein] (n-C16:1) -> 1-hexadec-9-enoyl-sn-glycerol 3-phosphate + Acyl carrier protein | cytosol | 2.3.1.15 | - | -
1-hexadec-7-enoyl-sn-glycerol 3-phosphate O-acyltransferase (n-C16:1) | 1-hexadec-9-enoyl-sn-glycerol 3-phosphate + Cis-hexadec-9-enoyl-[acyl-carrier protein] (n-C16:1) -> Acyl carrier protein + 1,2-dihexadec-9-enoyl-sn-glycerol 3-phosphate | cytosol | 2.3.1.51 | k141_59_77 | -
Glycerophosphodiester phosphodiesterase (Glycerophosphocholine) | Sn-Glycero-3-phosphocholine + H2O -> Choline + Glycerol 3-phosphate + H+ | cytosol | 3.1.4.2, 3.1.4.46 | k141_4_8 | -
Glycerophosphodiester phosphodiesterase (Glycerophosphoethanolamine) | Sn-Glycero-3-phosphoethanolamine + H2O -> Ethanolamine + Glycerol 3-phosphate + H+ | cytosol | 3.1.4.2, 3.1.4.46 | k141_4_8 | -
Glycerophosphodiester phosphodiesterase (Glycerophosphoserine) | Glycerophosphoserine + H2O -> Glycerol 3-phosphate + H+ + L-Serine | cytosol | 3.1.4.46 | k141_4_8 | -
Glycerophosphodiester phosphodiesterase (Glycerophosphoinositol) | Sn-Glycero-3-phospho-1-inositol + H2O -> Glycerol 3-phosphate + H+ + Myo-Inositol | cytosol | 3.1.4.44 | k141_4_8 | -
Lysophospholipase L2 (2-acylglycerophosphoglycerol, n-C14:1) | 2-Acyl-sn-glycero-3-phosphoglycerol (n-C14:1) + H2O -> Glycerophosphoglycerol + H+ + Tetradecenoate (n-C14:1) | cytosol | - | - | -
Glycerophosphodiester phosphodiesterase (Glycerophosphoglycerol) | Glycerophosphoglycerol + H2O -> Glycerol 3-phosphate + Glycerol + H+ | cytosol | 3.1.4.46 | k141_4_8 | -
Lysophospholipase L2 (2-acylglycerophosphoglycerol, n-C16:1) | 2-Acyl-sn-glycero-3-phosphoglycerol (n-C16:1) + H2O -> Glycerophosphoglycerol + H+ + Hexadecenoate (n-C16:1) | cytosol | - | - | -
Phosphatidate phosphatase (periplasmic, n-C14:1) | H2O + 1,2-ditetradec-7-enoyl-sn-glycerol 3-phosphate -> 1,2-Diacyl-sn-glycerol (ditetradec-7-enoyl, n-C14:1) + Phosphate | periplasm | - | - | -
Phosphatidate phosphatase (periplasmic, n-C16:0) | H2O + 1,2-dihexadecanoyl-sn-glycerol 3-phosphate -> 1,2-Diacyl-sn-glycerol (dihexadecanoyl, n-C16:0) + Phosphate | periplasm | 3.1.3.4 | - | -
Phosphatidate phosphatase (periplasmic, n-C16:1) | H2O + 1,2-dihexadec-9-enoyl-sn-glycerol 3-phosphate -> 1,2-Diacyl-sn-glycerol (dihexadec-9-enoyl, n-C16:1) + Phosphate | periplasm | - | - | -
Phosphatidylglycerol phosphate phosphatase (periplasm, n-C14:0) | H2O + Phosphatidylglycerophosphate (didodecanoyl, n-C12:0) -> Phosphatidylglycerol (didodecanoyl, n-C12:0) + Phosphate | periplasm | 3.1.3.27 | - | -
Phospholipase A1 (phosphatidylglycerol, n-C12:0) (periplasm) | H2O + Phosphatidylglycerol (didodecanoyl, n-C12:0) -> 2-Acyl-sn-glycero-3-phosphoglycerol (n-C12:0) + Dodecanoate (n-C12:0) + H+ | periplasm | - | - | -
Phospholipase A2 (phosphatidylglycerol, n-C12:0) (periplasm) | H2O + Phosphatidylglycerol (didodecanoyl, n-C12:0) -> 1-Acyl-sn-glycero-3-phosphoglycerol (n-C12:0) + Dodecanoate (n-C12:0) + H+ | periplasm | - | - | -
Lysophospholipase L1 (2-acylglycerophosphoglycerol, n-C12:0) (periplasm) | 1-Acyl-sn-glycero-3-phosphoglycerol (n-C12:0) + H2O -> Dodecanoate (n-C12:0) + Glycerophosphoglycerol + H+ | periplasm | - | - | -
Phosphatidylglycerol phosphate phosphatase (periplasm, n-C14:0) | H2O + Phosphatidylglycerophosphate (ditetradecanoyl, n-C14:0) -> Phosphatidylglycerol (ditetradecanoyl, n-C14:0) + Phosphate | periplasm | - | - | -
Cardiolipin synthase (periplasmic, n-C14:0) | 2 Phosphatidylglycerol (ditetradecanoyl, n-C14:0) <-> Cardiolipin (tetratetradecanoyl, n-C14:0) + Glycerol | periplasm | - | - | -
Cardiolipin hydrolase (periplasm, n-C14:0) | Cardiolipin (tetratetradecanoyl, n-C14:0) + H2O -> H+ + 1,2-ditetradecanoyl-sn-glycerol 3-phosphate + Phosphatidylglycerol (ditetradecanoyl, n-C14:0) | periplasm | - | - | -
Phosphatidate phosphatase (periplasmic, n-C14:0) | H2O + 1,2-ditetradecanoyl-sn-glycerol 3-phosphate -> 1,2-Diacyl-sn-glycerol (ditetradecanoyl, n-C14:0) + Phosphate | periplasm | - | - | -
Phospholipase A1 (phosphatidylglycerol, n-C14:0) (periplasm) | H2O + Phosphatidylglycerol (ditetradecanoyl, n-C14:0) -> 2-Acyl-sn-glycero-3-phosphoglycerol (n-C14:0) + H+ + Tetradecanoate (n-C14:0) | periplasm | - | - | -
Cardiolipin synthase (periplasmic, n-C18:0) | 2 Phosphatidylglycerol (dioctadecanoyl, n-C18:0) <-> Cardiolipin (tetraoctadecanoyl, n-C18:0) + Glycerol | periplasm | - | - | -
Cardiolipin hydrolase (periplasm, n-C18:0) | Cardiolipin (tetraoctadecanoyl, n-C18:0) + H2O -> H+ + 1,2-dioctadecanoyl-sn-glycerol 3-phosphate + Phosphatidylglycerol (dioctadecanoyl, n-C18:0) | periplasm | - | - | -
Phosphatidate phosphatase (periplasmic, n-C18:0) | H2O + 1,2-dioctadecanoyl-sn-glycerol 3-phosphate -> 1,2-Diacyl-sn-glycerol (dioctadecanoyl, n-C18:0) + Phosphate | periplasm | - | - | -
Phospholipase A1 (phosphatidylglycerol, n-C18:0) (periplasm) | H2O + Phosphatidylglycerol (dioctadecanoyl, n-C18:0) -> 2-Acyl-sn-glycero-3-phosphoglycerol (n-C18:0) + H+ + Octadecanoate (n-C18:0) | periplasm | - | - | -
Cardiolipin synthase (periplasmic, n-C18:1) | 2 Phosphatidylglycerol (dioctadec-11-enoyl, n-C18:1) <-> Cardiolipin (tetraoctadec-11-enoyl, n-C18:1) + Glycerol | periplasm | - | - | -
Cardiolipin hydrolase (periplasm, n-C18:1) | Cardiolipin (tetraoctadec-11-enoyl, n-C18:1) + H2O -> H+ + 1,2-dioctadec-11-enoyl-sn-glycerol 3-phosphate + Phosphatidylglycerol (dioctadec-11-enoyl, n-C18:1) | periplasm | - | - | -
Phosphatidate phosphatase (periplasmic, n-C18:1) | H2O + 1,2-dioctadec-11-enoyl-sn-glycerol 3-phosphate -> 1,2-Diacyl-sn-glycerol (dioctadec-11-enoyl, n-C18:1) + Phosphate | periplasm | - | - | -
Phospholipase A1 (phosphatidylglycerol, n-C18:1) (periplasm) | H2O + Phosphatidylglycerol (dioctadec-11-enoyl, n-C18:1) -> 2-Acyl-sn-glycero-3-phosphoglycerol (n-C18:1) + H+ + Octadecenoate (n-C18:1) | periplasm | - | - | -
Phosphatidylglycerol phosphate phosphatase (periplasm, n-C14:1) | H2O + Phosphatidylglycerophosphate (ditetradec-7-enoyl, n-C14:1) -> Phosphatidylglycerol (ditetradec-7-enoyl, n-C14:1) + Phosphate | periplasm | - | - | -
Phospholipase A1 (phosphatidylglycerol, n-C14:1) (periplasm) | H2O + Phosphatidylglycerol (ditetradec-7-enoyl, n-C14:1) -> 2-Acyl-sn-glycero-3-phosphoglycerol (n-C14:1) + H+ + Tetradecenoate (n-C14:1) | periplasm | - | - | -
Phosphatidylglycerol phosphate phosphatase (periplasm, n-C16:0) | H2O + Phosphatidylglycerophosphate (dihexadecanoyl, n-C16:0) -> Phosphatidylglycerol (dihexadecanoyl, n-C16:0) + Phosphate | periplasm | 3.1.3.27 | - | -
Phospholipase A1 (phosphatidylglycerol, n-C16:0) (periplasm) | H2O + Phosphatidylglycerol (dihexadecanoyl, n-C16:0) -> 2-Acyl-sn-glycero-3-phosphoglycerol (n-C16:0) + H+ + Hexadecanoate (n-C16:0) | periplasm | - | - | -
Phosphatidylglycerol phosphate phosphatase (periplasm, n-C16:1) | H2O + Phosphatidylglycerophosphate (dihexadec-9-enoyl, n-C16:1) -> Phosphatidylglycerol (dihexadec-9-enoyl, n-C16:1) + Phosphate | periplasm | 3.1.3.27 | - | -
Phospholipase A1 (phosphatidylglycerol, n-C16:1) (periplasm) | H2O + Phosphatidylglycerol (dihexadec-9-enoyl, n-C16:1) -> 2-Acyl-sn-glycero-3-phosphoglycerol (n-C16:1) + H+ + Hexadecenoate (n-C16:1) | periplasm | - | - | -
Phosphatidylglycerol phosphate phosphatase (periplasm, n-C18:0) | H2O + Phosphatidylglycerophosphate (dioctadecanoyl, n-C18:0) -> Phosphatidylglycerol (dioctadecanoyl, n-C18:0) + Phosphate | periplasm | 3.1.3.27 | - | -
Phosphatidylglycerol phosphate phosphatase (periplasm, n-C18:1) | H2O + Phosphatidylglycerophosphate (dioctadec-11-enoyl, n-C18:1) -> Phosphatidylglycerol (dioctadec-11-enoyl, n-C18:1) + Phosphate | periplasm | 3.1.3.27 | - | -
Phospholipase A1 (phosphatidylethanolamine, n-C12:0) (periplasm) | H2O + Phosphatidylethanolamine (didodecanoyl, n-C12:0) -> 2-Acyl-sn-glycero-3-phosphoethanolamine (n-C12:0) + Dodecanoate (n-C12:0) + H+ | periplasm | - | - | -
Phospholipase A1 (phosphatidylethanolamine, n-C14:0) (periplasm) | H2O + Phosphatidylethanolamine (ditetradecanoyl, n-C14:0) -> 2-Acyl-sn-glycero-3-phosphoethanolamine (n-C14:0) + H+ + Tetradecanoate (n-C14:0) | periplasm | - | - | -
Phospholipase A1 (phosphatidylethanolamine, n-C14:1) (periplasm) | H2O + Phosphatidylethanolamine (ditetradec-7-enoyl, n-C14:1) -> 2-Acyl-sn-glycero-3-phosphoethanolamine (n-C14:1) + H+ + Tetradecenoate (n-C14:1) | periplasm | - | - | -
Phospholipase A1 (phosphatidylethanolamine, n-C16:0) (periplasm) | H2O + Phosphatidylethanolamine (dihexadecanoyl, n-C16:0) -> 2-Acyl-sn-glycero-3-phosphoethanolamine (n-C16:0) + H+ + Hexadecanoate (n-C16:0) | periplasm | 3.1.1.32 | - | -
Phospholipase A1 (phosphatidylethanolamine, n-C16:1) (periplasm) | H2O + Phosphatidylethanolamine (dihexadec-9enoyl, n-C16:1) -> 2-Acyl-sn-glycero-3-phosphoethanolamine (n-C16:1) + H+ + Hexadecenoate (n-C16:1) | periplasm | - | - | -
Phospholipase A1 (phosphatidylethanolamine, n-C18:0) (periplasm) | H2O + Phosphatidylethanolamine (dioctadecanoyl, n-C18:0) -> 2-Acyl-sn-glycero-3-phosphoethanolamine (n-C18:0) + H+ + Octadecanoate (n-C18:0) | periplasm | 3.1.1.32 | - | -
Phospholipase A1 (phosphatidylethanolamine, n-C18:1) (periplasm) | H2O + Phosphatidylethanolamine (dioctadec-11-enoyl, n-C18:1) -> 2-Acyl-sn-glycero-3-phosphoethanolamine (n-C18:1) + H+ + Octadecenoate (n-C18:1) | periplasm | - | - | -
Phospholipase A2 (phosphatidate, n-C12:0) (periplasm) | H2O + 1,2-didodecanoyl-sn-glycerol 3-phosphate -> 1-dodecanoyl-sn-glycerol 3-phosphate + Dodecanoate (n-C12:0) + H+ | periplasm | 3.1.1.4 | - | -
Lysophospholipase L1 (2-acylglycerophosphotidate, n-C12:0) (periplasm) | 1-dodecanoyl-sn-glycerol 3-phosphate + H2O -> Dodecanoate (n-C12:0) + Glycerol 3-phosphate + H+ | periplasm | 3.1.1.5 | - | -

Subsystem: Glycerophospholipid metabolism